One subsystem of Lactococcus lactis subsp. lactis Il1403 SEED model (ModelSEED/ProjectNotebooks), a genome-scale metabolic model of Lactococcus lactis subsp. lactis Il1403: 5 reactions and 5 genes.
The model file names no subsystems; reactions are grouped by the subsystem or pathway that their identifiers have in BiGG, VMH, KEGG or MetaCyc, so a group may be only a fragment of its pathway.

- ATP + D-Glucose -> ADP + D-glucose-6-phosphate in the cytosol. ATP:D-glucose 6-phosphotransferase (EC 2.7.1.1), encoded by peg.2077.
- Glucose-1-phosphate + TTP <-> PPi + dTDPglucose in the cytosol. dTTP:alpha-D-glucose-1-phosphate thymidylyltransferase (EC 2.7.7.24), encoded by peg.202.
- dTDPglucose -> H2O + dTDP-4-oxo-6-deoxy-D-glucose in the cytosol. dTDPglucose 4,6-hydro-lyase (EC 4.2.1.46), encoded by peg.206.
- dTDP-4-oxo-6-deoxy-D-glucose -> dTDP-4-oxo-L-rhamnose in the cytosol. dTDP-4-dehydro-6-deoxy-D-glucose 3,5-epimerase (EC 5.1.3.13), encoded by peg.204.
- NADP + dTDP-rhamnose <-> NADPH + H+ + dTDP-4-oxo-L-rhamnose in the cytosol. dTDP-6-deoxy-L-mannose:NADP+ 4-oxidoreductase (EC 1.1.1.133), encoded by peg.207.

Subsystem: Streptomycin biosynthesis